AGORA2 Cutibacterium acnes SK187: Purine catabolism
Organism: Cutibacterium acnes SK187
13 reactions and 14 genes.

- 5-amino-1-(5-phospho-D-ribosyl)imidazole-4-carboxylate + H+ -> 5-amino-1-(5-phospho-D-ribosyl)imidazole + CO2 in the cytosol. 5aizc decarboxylase (EC 4.1.1.21), encoded by (HMPREF1034_RS07210 and HMPREF1034_RS07205) or HMPREF1034_RS07205 or HMPREF1034_RS07210.
- 5-Hydroxyisourate + H2O <-> 5-Hydroxy-2-oxo-4-ureido-2,5-dihydro-1H-imidazole-5-carboxylate + H+ in the cytosol. 5-Hydroxyisourate amidohydrolase, encoded by WP_002517994.1 or HMPREF1034_RS06095.
- Adenosine + H2O + H+ -> Inosine + Ammonium in the cytosol. Adenosine Deaminase (EC 3.5.4.4), encoded by HMPREF1034_RS07380 or WP_002519568.1.
- Inosine + phosphate <-> Hypoxanthine + alpha-D-Ribose 1-phosphate in the cytosol. Purine-Nucleoside Phosphorylase (Inosine) (EC 2.4.2.1, 2.4.2.15), encoded by HMPREF1034_RS07125 or WP_002519602.1.
- Deoxyinosine + phosphate <-> 2-Deoxy-D-ribose 1-phosphate + Hypoxanthine in the cytosol. Purine-Nucleoside Phosphorylase (Deoxyinosine) (EC 2.4.2.1, 2.4.2.4), encoded by HMPREF1034_RS07125 or WP_002519602.1.
- 2-deoxyadenosine + phosphate <-> 2-Deoxy-D-ribose 1-phosphate + Adenine in the cytosol. Purine-Nucleoside Phosphorylase (Deoxyadenosine) (EC 2.4.2.1), encoded by HMPREF1034_RS07125 or WP_002519602.1.
- Deoxyguanosine + phosphate <-> 2-Deoxy-D-ribose 1-phosphate + Guanine in the cytosol. Purine-Nucleoside Phosphorylase (Deoxyguanosine) (EC 2.4.2.1, 2.4.2.4), encoded by HMPREF1034_RS07125 or WP_002519602.1.
- Guanine + H2O + H+ -> Ammonium + Xanthine in the cytosol. Guanine Deaminase (EC 3.5.4.3), encoded by WP_002519568.1 or HMPREF1034_RS07380.
- Diphosphate + Xanthosine 5-phosphate <-> 5-Phospho-alpha-D-ribose 1-diphosphate + Xanthine in the cytosol. Xanthine phosphoribosyltransferase, reversible (EC 2.4.2.22, 2.4.2.8), encoded by HMPREF1034_RS09100 or HMPREF1034_RS03330.
- Guanosine + phosphate <-> Guanine + alpha-D-Ribose 1-phosphate in the cytosol. Purine-Nucleoside Phosphorylase (Guanosine) (EC 2.4.2.1, 2.4.2.15), encoded by HMPREF1034_RS07125 or WP_002519602.1.
- Nebularine + phosphate <-> Purine + alpha-D-Ribose 1-phosphate in the cytosol. Purine nucleoside:orthophosphate ribosyltransferase, encoded by WP_002519602.1.
- Adenosine + H2O -> Adenine + D-ribose in the cytosol. adenosine hydrolase (EC 3.2.2.8), encoded by WP_002519490.1 or HMPREF1034_RS0111470.
- H2O + IMP -> Inosine + phosphate in the cytosol. 5-Nucleotidase (IMP) (EC 3.1.3.5, 3.1.3.99), encoded by HMPREF1034_RS02570 or HMPREF1034_RS02575.